Pathway: Pyrimidine metabolism - Listeria monocytogenes FSL R2-561
KEGG pathway lmg00240
Organism: Listeria monocytogenes FSL R2-561 (Prokaryotes > Bacteria > Bacilli > Listeria)
The steps and any description are KEGG's general ones. This genome's genes are matched to them by orthology.
Class: Metabolism > Nucleotide metabolism

Pyrimidine deoxyribonucleotide biosynthesis, UDP => dTTP (module M00938, complete in this genome):
1. UDP => dUDP. dUDP + Thioredoxin disulfide + H2O <=> Thioredoxin + UDP (R02018, EC 1.17.4.1). Catalysed by ribonucleoside-diphosphate reductase alpha chain: LMKG_03197; ribonucleoside-diphosphate reductase beta chain: LMKG_00160.
2. dUDP <=> dUTP. ATP + dUDP <=> ADP + dUTP (R02331, EC 2.7.4.6). Catalysed by nucleoside-diphosphate kinase: LMKG_00405.
3. dUTP => dUMP. dUTP + H2O <=> dUMP + Diphosphate (R02100, EC 3.6.1.23). Catalysed by dUTP diphosphatase: LMKG_02665.
4. dUMP => dTMP. dUMP + 5,10-Methylenetetrahydrofolate <=> Dihydrofolate + dTMP (R02101, EC 2.1.1.45). Catalysed by thymidylate synthase: LMKG_00464.
5. dTMP => dTDP. ATP + dTMP <=> ADP + dTDP (R02094, EC 2.7.4.9). Catalysed by dTMP kinase: LMKG_02146.
6. dTDP <=> dTTP. ATP + dTDP <=> ADP + dTTP (R02093, EC 2.7.4.6). Catalysed by nucleoside-diphosphate kinase: LMKG_00405.

Pyrimidine ribonucleotide biosynthesis, UMP => UDP/UTP,CDP/CTP (module M00052, complete in this genome):
1. UMP <=> UDP. ATP + UMP <=> ADP + UDP (R00158, EC 2.7.4.22). Catalysed by uridylate kinase: LMKG_00906.
2. UDP <=> UTP. ATP + UDP <=> ADP + UTP (R00156, EC 2.7.4.6). Catalysed by nucleoside-diphosphate kinase: LMKG_00405.
3. UTP => CTP. ATP + UTP + Ammonia <=> ADP + Orthophosphate + CTP (R00571, EC 6.3.4.2). Catalysed by CTP synthase: LMKG_02954. Alternatively: ATP + UTP + L-Glutamine + H2O <=> ADP + Orthophosphate + CTP + L-Glutamate (R00573, EC 6.3.4.2). Catalysed by CTP synthase: LMKG_02954.
4. CTP <=> CDP. ATP + CDP <=> ADP + CTP (R00570, EC 2.7.4.6). Catalysed by nucleoside-diphosphate kinase: LMKG_00405.

Deoxyribonucleotide biosynthesis, ADP/GDP/CDP/UDP => dATP/dGTP/dCTP/dUTP (module M00053, complete in this genome):
1. ADP => dADP. dADP + Thioredoxin disulfide + H2O <=> Thioredoxin + ADP (R02017, EC 1.17.4.1). Catalysed by ribonucleoside-diphosphate reductase alpha chain: LMKG_03197; ribonucleoside-diphosphate reductase beta chain: LMKG_00160.
2. dADP => dATP. ATP + dADP <=> ADP + dATP (R01137, EC 2.7.4.6). Catalysed by nucleoside-diphosphate kinase: LMKG_00405.
3. New starting compound: GDP => dGDP. dGDP + Thioredoxin disulfide + H2O <=> GDP + Thioredoxin (R02019, EC 1.17.4.1). Catalysed by ribonucleoside-diphosphate reductase alpha chain: LMKG_03197; ribonucleoside-diphosphate reductase beta chain: LMKG_00160.
4. dGDP => dGTP. ATP + dGDP <=> ADP + dGTP (R01857, EC 2.7.4.6). Catalysed by nucleoside-diphosphate kinase: LMKG_00405.
5. New starting compound: CDP => dCDP. dCDP + Thioredoxin disulfide + H2O <=> Thioredoxin + CDP (R02024, EC 1.17.4.1). Catalysed by ribonucleoside-diphosphate reductase alpha chain: LMKG_03197; ribonucleoside-diphosphate reductase beta chain: LMKG_00160.
6. dCDP <=> dCTP. ATP + dCDP <=> ADP + dCTP (R02326, EC 2.7.4.6). Catalysed by nucleoside-diphosphate kinase: LMKG_00405.
7. New starting compound: UDP => dUDP. Reaction R02018 (LMKG_03197, LMKG_00160), as in step 1 of module M00938.
8. dUDP <=> dUTP. Reaction R02331 (LMKG_00405), as in step 2 of module M00938.

De novo pyrimidine biosynthesis, glutamine (+ PRPP) => UMP (module M00051, partly present):
1. L-Glutamine => Carbamoyl phosphate. 2 ATP + L-Glutamine + HCO3- + H2O <=> 2 ADP + Orthophosphate + L-Glutamate + Carbamoyl phosphate (R00575, EC 6.3.5.5). Catalysed by carbamoyl-phosphate synthase large subunit: LMKG_00503; carbamoyl-phosphate synthase small subunit: LMKG_00502.
2. Carbamoyl phosphate => N-Carbamoyl-L-aspartate. Carbamoyl phosphate + L-Aspartate <=> Orthophosphate + N-Carbamoyl-L-aspartate (R01397, EC 2.1.3.2). Catalysed by aspartate carbamoyltransferase catalytic subunit: LMKG_00500.
3. N-Carbamoyl-L-aspartate <=> (S)-Dihydroorotate. (S)-Dihydroorotate + H2O <=> N-Carbamoyl-L-aspartate (R01993, EC 3.5.2.3). Catalysed by dihydroorotase: LMKG_00501.
4. (S)-Dihydroorotate <=> Orotate. (S)-Dihydroorotate + NAD+ <=> Orotate + H+ + NADH (R01869, EC 1.3.1.14). Catalysed by dihydroorotate dehydrogenase electron transfer subunit: LMKG_00504; dihydroorotate dehydrogenase (NAD+) catalytic subunit: LMKG_00505.
5. Orotate + 5-Phospho-alpha-D-ribose 1-diphosphate <=> Orotidine 5'-phosphate. Orotidine 5'-phosphate + Diphosphate <=> Orotate + 5-Phospho-alpha-D-ribose 1-diphosphate (R01870, EC 2.4.2.10). Catalysed by orotate phosphoribosyltransferase: LMKG_00507.
6. Orotidine 5'-phosphate => UMP. Orotidine 5'-phosphate <=> UMP + CO2 (R00965, EC 4.1.1.23). Catalysed by orotidine-5'-phosphate decarboxylase: LMKG_00506.

Further reactions:
* Uracil => UMP. UMP + Diphosphate <=> Uracil + 5-Phospho-alpha-D-ribose 1-diphosphate (R00966, EC 2.4.2.9). Catalysed by uracil phosphoribosyltransferase: LMKG_02493; pyrimidine operon attenuation protein / uracil phosphoribosyltransferase: LMKG_00498.
* UMP => Uridine. UMP + H2O <=> Uridine + Orthophosphate (R00963, EC 3.1.3.5). Catalysed by 5'-nucleotidase: LMKG_02195.
* Uridine => UMP. ATP + Uridine <=> ADP + UMP (R00964, EC 2.7.1.48). Catalysed by uridine kinase: LMKG_00715.
* Uracil <=> Pseudouridine 5'-phosphate. Uracil + D-Ribose 5-phosphate <=> Pseudouridine 5'-phosphate + H2O (R01055, EC 4.2.1.70). Catalysed by pseudouridylate synthase: LMKG_02826.
* Uridine => UMP. UTP + Uridine <=> UDP + UMP (R00967). Catalysed by uridine kinase: LMKG_00715.
* Uridine => UMP. GTP + Uridine <=> GDP + UMP (R00968, EC 2.7.1.48). Catalysed by uridine kinase: LMKG_00715.
* Uridine => UMP. ITP + Uridine <=> IDP + UMP (R00970). Catalysed by uridine kinase: LMKG_00715.
* Uridine <=> Uracil. Uridine + Orthophosphate <=> Uracil + alpha-D-Ribose 1-phosphate (R01876, EC 2.4.2.2). Catalysed by pyrimidine-nucleoside phosphorylase: LMKG_00334.
* Uridine => UMP. dGTP + Uridine <=> dGDP + UMP (R01880). Catalysed by uridine kinase: LMKG_00715.
* Uridine => UMP. dTTP + Uridine <=> dTDP + UMP (R02097). Catalysed by uridine kinase: LMKG_00715.
* Uridine => UMP. dCTP + Uridine <=> dCDP + UMP (R02327). Catalysed by uridine kinase: LMKG_00715.
* Uridine => UMP. dUTP + Uridine <=> dUDP + UMP (R02332). Catalysed by uridine kinase: LMKG_00715.
* dUMP => dUDP. ATP + dUMP <=> ADP + dUDP (R02098, EC 2.7.4.9). Catalysed by dTMP kinase: LMKG_02146.
* dUMP => Deoxyuridine. dUMP + H2O <=> Deoxyuridine + Orthophosphate (R02102, EC 3.1.3.5). Catalysed by 5'-nucleotidase: LMKG_02195.
* Deoxyuridine => dUMP. ATP + Deoxyuridine <=> ADP + dUMP (R02099, EC 2.7.1.21). Catalysed by thymidine kinase: LMKG_02486.
* Deoxyuridine <=> Uracil. Deoxyuridine + Orthophosphate <=> Uracil + 2-Deoxy-D-ribose 1-phosphate (R02484, EC 2.4.2.2). Catalysed by pyrimidine-nucleoside phosphorylase: LMKG_00334.
* dTMP => Thymidine. dTMP + H2O <=> Thymidine + Orthophosphate (R01569, EC 3.1.3.5). Catalysed by 5'-nucleotidase: LMKG_02195.
* Thymidine => dTMP. ATP + Thymidine <=> ADP + dTMP (R01567, EC 2.7.1.21). Catalysed by thymidine kinase: LMKG_02486.
* Thymidine <=> Thymine + 2-Deoxy-D-ribose 1-phosphate. Thymidine + Orthophosphate <=> Thymine + 2-Deoxy-D-ribose 1-phosphate (R01570, EC 2.4.2.2). Catalysed by pyrimidine-nucleoside phosphorylase: LMKG_00334.
* UTP => dUTP. UTP + Formate <=> dUTP + CO2 + H2O (R11635, EC 1.1.98.6). Catalysed by ribonucleoside-triphosphate reductase (formate): LMKG_01643.
* Cytosine <=> Cytidine. Cytidine + Orthophosphate <=> Cytosine + alpha-D-Ribose 1-phosphate (R02296, EC 2.4.2.2). Catalysed by pyrimidine-nucleoside phosphorylase: LMKG_00334.
* Cytidine => CMP. ATP + Cytidine <=> ADP + CMP (R00513, EC 2.7.1.48). Catalysed by uridine kinase: LMKG_00715.
* CMP => Cytidine. CMP + H2O <=> Cytidine + Orthophosphate (R00511, EC 3.1.3.5). Catalysed by 5'-nucleotidase: LMKG_02195.
* Cytidine => CMP. UTP + Cytidine <=> UDP + CMP (R00516). Catalysed by uridine kinase: LMKG_00715.
* CMP <=> CDP. ATP + CMP <=> ADP + CDP (R00512, EC 2.7.4.25). Catalysed by CMP/dCMP kinase: LMKG_00394.
* dCMP => dUMP. dCMP + H2O <=> dUMP + Ammonia (R01663, EC 3.5.4.12). Catalysed by dCMP deaminase: LMKG_00730.
* dCMP => Deoxycytidine. dCMP + H2O <=> Deoxycytidine + Orthophosphate (R01664, EC 3.1.3.5). Catalysed by 5'-nucleotidase: LMKG_02195.
* dCMP <=> dCDP. ATP + dCMP <=> ADP + dCDP (R01665, EC 2.7.4.25). Catalysed by CMP/dCMP kinase: LMKG_00394.
* 2'-Deoxy-5-hydroxymethylcytidine-5'-diphosphate => 2'-Deoxy-5-hydroxymethylcytidine-5'-triphosphate. 2'-Deoxy-5-hydroxymethylcytidine-5'-diphosphate + ATP <=> 2'-Deoxy-5-hydroxymethylcytidine-5'-triphosphate + ADP (R00139, EC 2.7.4.6). Catalysed by nucleoside-diphosphate kinase: LMKG_00405.
* Deoxycytidine => Deoxyuridine. Deoxycytidine + H2O <=> Deoxyuridine + Ammonia (R02485, EC 3.5.4.5). Catalysed by cytidine deaminase: LMKG_00752.
* Cytidine => CMP. GTP + Cytidine <=> GDP + CMP (R00517, EC 2.7.1.48). Catalysed by uridine kinase: LMKG_00715.
* Cytidine => CMP. dATP + Cytidine <=> dADP + CMP (R01548). Catalysed by uridine kinase: LMKG_00715.
* Cytidine => Uridine. Cytidine + H2O <=> Uridine + Ammonia (R01878, EC 3.5.4.5). Catalysed by cytidine deaminase: LMKG_00752.
* Cytidine => CMP. dGTP + Cytidine <=> dGDP + CMP (R02091). Catalysed by uridine kinase: LMKG_00715.
* Cytidine => CMP. dCTP + Cytidine <=> dCDP + CMP (R02371). Catalysed by uridine kinase: LMKG_00715.
* Cytidine => CMP. dUTP + Cytidine <=> dUDP + CMP (R02372). Catalysed by uridine kinase: LMKG_00715.
* CTP => dCTP. CTP + Formate <=> dCTP + CO2 + H2O (R11636, EC 1.1.98.6). Catalysed by ribonucleoside-triphosphate reductase (formate): LMKG_01643.
* 2',3'-Cyclic UMP => 3'-UMP. 2',3'-Cyclic UMP + H2O <=> 3'-UMP (R03538, EC 3.1.4.16). Catalysed by 2',3'-cyclic-nucleotide 2'-phosphodiesterase: LMKG_00814.
* 2',3'-Cyclic CMP => 3'-CMP. 2',3'-Cyclic CMP + H2O <=> 3'-CMP (R03929, EC 3.1.4.16). Catalysed by 2',3'-cyclic-nucleotide 2'-phosphodiesterase: LMKG_00814.

Compounds on the reference map, across all species:
UDP; DNA; RNA; CMP; CTP; L-Glutamine; UTP; Urea; beta-Alanine; UMP; Uracil; CDP; 5-Phospho-alpha-D-ribose 1-diphosphate; Carbamoyl phosphate; Thymine; Thymidine; 3-Oxopropanoate; dCMP; Orotate; Uridine; (S)-Dihydroorotate; dTDP; dTMP; dUMP; Cytosine; Malonate; 5,6-Dihydrouracil; N-Carbamoyl-L-aspartate; dCTP; dTTP; dUTP; Cytidine; Deoxyuridine; 2-Deoxy-D-ribose 1-phosphate; dCDP; Barbiturate; Deoxycytidine; 3',5'-Cyclic CMP; 3-Hydroxypropanoate; Orotidine 5'-phosphate; Pseudouridine 5'-phosphate; (R)-3-Amino-2-methylpropanoate; dUDP; 3'-UMP; Carbamate; Pseudouridine; Methylmalonate; 2',3'-Cyclic CMP; 2',3'-Cyclic UMP; 5-Methylcytosine; 3-Ureidopropionate; 5-Hydroxymethyldeoxycytidylate; 5-Methylbarbiturate; 3'-CMP; P1,P4-Bis(5'-uridyl) tetraphosphate; 2'-Deoxy-5-hydroxymethylcytidine-5'-diphosphate; 2'-Deoxy-5-hydroxymethylcytidine-5'-triphosphate; 3-Oxo-3-ureidopropanoate; (Z)-3-Ureidoacrylate peracid; (Z)-3-Peroxyaminoacrylate; Aminoacrylate; Ureidoacrylate; 3-Oxo-3-ureidoisobutyrate; (R)-5,6-Dihydrothymine; (R)-3-Ureidoisobutyrate; 3',5'-Cyclic UMP

Modules complete in this genome:
* Pyrimidine ribonucleotide biosynthesis, UMP => UDP/UTP,CDP/CTP (M00052)
* Deoxyribonucleotide biosynthesis, ADP/GDP/CDP/UDP => dATP/dGTP/dCTP/dUTP (M00053)
* Pyrimidine deoxyribonucleotide biosynthesis, UDP => dTTP (M00938)

Related pathways:
* Pentose phosphate pathway; Arginine biosynthesis; Alanine, aspartate and glutamate metabolism; Valine, leucine and isoleucine degradation; beta-Alanine metabolism
